AGORA2 Escherichia coli KTE71: Tyrosine metabolism
Organism: Escherichia coli KTE71
9 reactions and 17 genes.

- 3,4-Dihydroxymandelaldehyde + H+ + NADH <-> 3,4-Dihydroxyphenylethyleneglycol + NAD+ in the cytosol. 3, 4-Dihydroxyphenylethyleneglycol:NAD+ Oxidoreductase (EC 1.1.1.1), encoded by WP_000741518.1 or A1UE_RS22000 or WP_000061769.1 or A1UE_RS01975 or A1UE_RS13700 or WP_001058802.1 or A1UE_RS14960.
- 2,5-dihydroxybenzoate + O2 <-> H+ + Maleylpyruvate in the cytosol. Gentisate:oxygen 1,2-oxidoreductase (decyclizing), encoded by WP_016241253.1 or A1UE_RS13255.
- Maleylpyruvate <-> 3-Fumarylpyruvate in the cytosol. 3-Maleylpyruvate cis-trans-isomerase, encoded by WP_000861334.1.
- L-Arogenate + NAD+ <-> CO2 + NADH + L-tyrosine in the cytosol. Arogenate dehydrogenase (NAD+) (EC 1.3.1.43), encoded by 1182678.3.3435_10_23.peg.
- S-Adenosyl-L-methionine + NADPH + L-tyrosine <-> 5-Deoxyadenosine + H+ + Iminoglycine + L-methionine + NADP+ + p-Cresol in the cytosol. 2-iminoacetate synthase, encoded by 1182678.3.5014.peg.
- 2-Oxoglutarate + L-tyrosine <-> 3-(4-hydroxyphenyl)pyruvate + L-glutamate in the cytosol. Tyrosine Transaminase (EC 2.6.1.1, 2.6.1.5, 2.6.1.57, 2.6.1.9), encoded by 1182678.3.1296_21.peg or 1182678.3.14_16.peg or 1182678.3.2776_20.peg.
- 3-(4-hydroxyphenyl)pyruvate + O2 -> CO2 + homogentisate in the cytosol. 4-Hydroxyphenylpyruvate:Oxygen Oxidoreductase (EC 1.13.11.27), encoded by A1UE_RS21930 or A1UE_RS21930.
- NAD+ + Prephenate -> 3-(4-hydroxyphenyl)pyruvate + CO2 + NADH in the cytosol. prephenate dehydrogenase (EC 1.3.1.12), encoded by 1182678.3.3435_10_23.peg.
- NADP+ + Prephenate -> 3-(4-hydroxyphenyl)pyruvate + CO2 + NADPH in the cytosol. PrephenateNADP+ oxidoreductase(decarboxylating) (EC 1.3.1.13), encoded by A1UE_RS07190.

Genes: 1182678.3.5014.peg, WP_000741518.1, A1UE_RS22000, WP_000061769.1, A1UE_RS01975, A1UE_RS13700, WP_001058802.1, A1UE_RS14960, A1UE_RS21930, WP_016241253.1, A1UE_RS13255, 1182678.3.3435_10_23.peg, WP_000861334.1, A1UE_RS07190, 1182678.3.1296_21.peg, 1182678.3.14_16.peg, 1182678.3.2776_20.peg